AGORA2 Escherichia coli KTE176: Miscellaneous
Organism: Escherichia coli KTE176
16 reactions and 29 genes.

- ADP + beta-L-Aldose 1-phosphate <=> ADP-aldose + phosphate in the cytosol. ADP:alpha-D-aldose-1-phosphate adenylyltransferase, encoded by WP_001090357.1.
- Amide + H2O <=> R total + Ammonium in the cytosol. Amide hydrolase, encoded by WKS_RS03140 or WP_001298411.1.
- 2,3-bisphosphonato-D-glycerate(5-) + ATP + H+ <=> ADP + Cyclic 2,3-bisphospho-D-glycerate + phosphate in the cytosol. cyclic 2,3-diphosphoglycerate synthase, encoded by WP_001219247.1 or WKS_RS09950.
- L-arginine + Glyceraldehyde 3-phosphate <=> H+ + L-N2-(2-Carboxyethyl)arginine + phosphate in the cytosol. D-Glyceraldehyde 3-phosphate phosphatase, encoded by WP_000357259.1 or WKS_RS07345.
- CO2 + H2O <=> H+ + Bicarbonate in the cytosol. Carboxylic Acid Dissociation (EC 4.2.1.1), encoded by WKS_RS22400 or WP_000651600.1.
- Peptidylproline-(Omega=0) <=> Peptidylproline-(Omega=180) in the cytosol. Peptidylproline Cis-Trans-Isomerase (EC 5.2.1.8), encoded by WP_000861334.1.
- N-Substituted-Aminoacyl-tRNA + H2O => N-Substituted-Amino-Acid + tRNA in the cytosol. Aminoacyl-tRNA Aminoacylhydrolase (EC 3.1.1.29), encoded by WKS_RS04085.
- Peptide-2-[3-Carboxy-3-(Methylammonio)Propyl]-L-Histidine + S-Adenosyl-L-homocysteine + H+ <=> Peptide-2-(3-Carboxy-3-Aminopropyl)-L-Histidine + S-Adenosyl-L-methionine in the cytosol. S-Adenosyl-L-Methionine:2- (3-Carboxy-3-Aminopropyl)-L-Histidine Methyltransferase (EC 2.1.1.98), encoded by WP_000068706.1.
- 2-Hydroxymethylnaphthalene + NAD+ <=> 2-Naphthaldehyde + H+ + NADH in the cytosol. alcohol:NAD+ oxidoreductase, encoded by WKS_RS19860 or WP_000234743.1 or WKS_RS17055 or WKS_RS01500 or WKS_RS21310 or WP_001058819.1 or WP_000135343.1 or WKS_RS05235 or WKS_RS03745 or WP_000645197.1 or WKS_RS15955.
- 1-Hydroxymethylnaphthalene + NAD+ <=> 1-Naphthaldehyde + H+ + NADH in the cytosol. alcohol:NAD+ oxidoreductase, encoded by WKS_RS05235 or WKS_RS03745 or WP_000645197.1 or WKS_RS15955 or WP_000234743.1 or WKS_RS19860 or WKS_RS17055 or WKS_RS01500 or WKS_RS21310 or WP_001058819.1 or WP_000135343.1.
- H2O + Phosphate monoester <=> H+ + alcohol + phosphate in the cytosol. Orthophosphoric-monoester phosphohydrolase (alkaline optimum), encoded by WP_000114251.1.
- NAD+ + Peptide diphthamide <=> H+ + Nicotinamide + Peptide N-(ADP-D-ribosyl)diphthamide in the cytosol. NAD+:peptide-diphthamide N-(ADP-D-ribosyl)transferase, encoded by WP_000477823.1 or WKS_RS23125.
- Primary alcohol + NAD+ <=> Aldehyde + H+ + NADH in the cytosol. primary_alcohol:NAD+ oxidoreductase, encoded by WKS_RS05235 or WKS_RS15955 or WP_000645197.1 or WKS_RS03745 or WKS_RS01500 or WP_000234743.1 or WKS_RS19860 or WKS_RS17055 or WP_000135343.1 or WP_001058819.1 or WKS_RS21310.
- [Acetyl-CoA carboxylase] phosphate + H2O <=> [Acetyl-CoA carboxylase] + H+ + phosphate in the cytosol. [Acetyl-CoA carboxylase] phosphate phosphohydrolase, encoded by WP_000482915.1.
- Hydrogen peroxide + methanol => formaldehyde + 2 H2O in the cytosol. Peroxidase (Multiple Substrates) (EC 1.11.1.21, 1.11.1.6, 1.11.1.7), encoded by (WKS_RS14915 or WKS_RS03210) or WKS_RS03210.
- Secondary alcohol + NAD+ <=> H+ + Ketone + NADH in the cytosol. Secondary_alcohol:NAD+ oxidoreductase, encoded by WP_001058819.1 or WKS_RS21310 or WP_000135343.1 or WP_000234743.1 or WKS_RS17055 or WKS_RS19860 or WKS_RS01500 or WP_000645197.1 or WKS_RS03745 or WKS_RS15955 or WKS_RS05235.

Genes: WP_001090357.1, WKS_RS03140, WP_001298411.1, WP_001219247.1, WKS_RS09950, WP_000357259.1, WKS_RS07345, WKS_RS22400, WP_000651600.1, WP_000861334.1, WKS_RS04085, WP_000068706.1, WKS_RS19860, WP_000234743.1, WKS_RS17055, WKS_RS01500, WKS_RS21310, WP_001058819.1, WP_000135343.1, WKS_RS05235, WKS_RS03745, WP_000645197.1, WKS_RS15955, WP_000114251.1, WP_000477823.1, WKS_RS23125, WP_000482915.1, WKS_RS14915, WKS_RS03210